# Cardiolipin Biosynthesis CL(a-13:0/i-13:0/a-13:0/i-12:0)[rac] (PW587978)

Organism: Bos taurus
Category: Metabolic
Propagated by homology from PW386563

## Summary
Cardiolipin (CL) is an important component of the inner mitochondrial membrane where it constitutes about 20% of the total lipid composition. It is essential for the optimal function of numerous enzymes that are involved in mitochondrial energy metabolism (Wikipedia). Cardiolipin biosynthesis occurs mainly in the mitochondria, but there also exists an alternative synthesis route for CDP-diacylglycerol that takes place in the endoplasmic reticulum. This second route may supplement this pathway. All membrane-localized enzymes are coloured dark green in the image. First, dihydroxyacetone phosphate (or glycerone phosphate) from glycolysis is used by the cytosolic enzyme glycerol-3-phosphate dehydrogenase [NAD(+)] to synthesize sn-glycerol 3-phosphate. Second, the mitochondrial outer membrane enzyme glycerol-3-phosphate acyltransferase esterifies an acyl-group to the sn-1 position of sn-glycerol 3-phosphate to form 1-acyl-sn-glycerol 3-phosphate (lysophosphatidic acid or LPA). Third, the enzyme 1-acyl-sn-glycerol-3-phosphate acyltransferase converts LPA into phosphatidic acid (PA or 1,2-diacyl-sn-glycerol 3-phosphate) by esterifying an acyl-group to the sn-2 position of the glycerol backbone. PA is then transferred to the inner mitochondrial membrane to continue cardiolipin synthesis. Fourth, magnesium-dependent phosphatidate cytidylyltransferase catalyzes the conversion of PA into CDP-diacylglycerol. Fifth, CDP-diacylglycerol--glycerol-3-phosphate 3-phosphatidyltransferase synthesizes phosphatidylglycerophosphate (PGP). Sixth, phosphatidylglycerophosphatase and protein-tyrosine phosphatase dephosphorylates PGP to form phosphatidylglycerol (PG). Last, cardiolipin synthase catalyzes the synthesis of cardiolipin by transferring a phosphatidyl group from a second CDP-diacylglycerol to PG. It requires a divalent metal cation cofactor.

## Reactions among these elements
1. Dihydroxyacetone phosphate + NADH => Glycerol 3-phosphate + NAD; enzyme: Glycerol-3-phosphate dehydrogenase [NAD(+)], cytoplasmic (GPD1)
2. Anteisotridecanoyl-CoA + Glycerol 3-phosphate => Coenzyme A + LysoPA(a-13:0/0:0); enzyme: Glycerol-3-phosphate acyltransferase
3. LysoPA(a-13:0/0:0) + Isotridecanoyl-CoA => PA(a-13:0/i-13:0) + Coenzyme A; enzyme: 1-Acyl-sn-glycerol-3-phosphate acyltransferase epsilon
4. Cytidine triphosphate + PA(a-13:0/i-13:0) => Pyrophosphate + CDP-DG(a-13:0/i-13:0); enzyme: Phosphatidate cytidylyltransferase 2
5. CDP-DG(a-13:0/i-13:0) + Glycerol 3-phosphate => PGP(a-13:0/i-13:0) + Cytidine monophosphate; enzyme: CDP-diacylglycerol--glycerol-3-phosphate 3-phosphatidyltransferase, mitochondrial

## Proteins
Glycerol-3-phosphate dehydrogenase [NAD(+)], cytoplasmic (GPD1, Q5EA88); Glycerol-3-phosphate dehydrogenase [NAD(+)], cytoplasmic (GPD1, Q2HJE6); Phosphatidate cytidylyltransferase 2 (CDS2, A0JNC1); CDP-diacylglycerol--glycerol-3-phosphate 3-phosphatidyltransferase, mitochondrial (PGS1, Q2KJ28); Glycerol-3-phosphate acyltransferase; 1-Acyl-sn-glycerol-3-phosphate acyltransferase epsilon; Phosphatidylglycerophosphatase and protein-tyrosine phosphatase 1; Cardiolipin synthase

## Genes in the diagram
GPAM, AGPAT4, PTPMT1, CRLS1

## Metabolites
Anteisotridecanoyl-CoA; CDP-DG(a-13:0/i-12:0); CDP-DG(a-13:0/i-13:0); Coenzyme A; Cytidine monophosphate; Cytidine triphosphate; Dihydroxyacetone phosphate; Glycerol 3-phosphate; Hydrogen Ion; Isotridecanoyl-CoA; LysoPA(a-13:0/0:0); NAD; NADH; PA(a-13:0/i-13:0); PG(16:0/16:0); PGP(a-13:0/i-13:0); Phosphate; Pyrophosphate; Water